Biosynthesis of unsaturated fatty acids in Neisseria meningitidis serogroup B (strain G2136)
Subsystem of Path2Models BMID000000142506, a genome-scale metabolic model of Neisseria meningitidis serogroup B (strain G2136). It holds 6 reactions and 8 genes.
The model assigns no subsystems; reactions are grouped by the KEGG pathway of their KEGG reaction, so a group may be only a fragment of its pathway. Arrows are two-way because the pipeline did not curate directions.

1. R07765 (MNXR1839_i), EC 1.3.1.93
   H(+) + NADH(2-) + (2E)-Octadecenoyl-[acp] ⇌ Octadecanoyl-[acyl-carrier protein] + NAD(+)  (intracellular)
   Genes: NMBG2136_1763
   KEGG R07765

2. R07764 (MNXR148_i), EC 4.2.1.134
   H2O + (2E)-Octadecenoyl-[acp] ⇌ 3-Hydroxyoctadecanoyl-[acp]  (intracellular)
   Genes: NMBG2136_0175
   KEGG R07764

3. R07763 (MNXR192_i), EC 1.1.1.100
   H(+) + 3-Oxostearoyl-[acp] + NADPH ⇌ 3-Hydroxyoctadecanoyl-[acp] + NADP(+)  (intracellular)
   Genes: NMBG2136_0298
   KEGG R07763

4. R07759 (MNXR60504_i), EC 1.1.1.-, 1.1.1.211, 1.1.1.330
   H(+) + 3-oxooctadecanoyl-CoA(4-) + NADPH ⇌ 3-hydroxyoctadecanoyl-CoA(4-) + NADP(+)  (intracellular)
   Genes: NMBG2136_0298
   KEGG R07759

5. R07762 (MNXR36453_i), EC 2.3.1.179, 2.3.1.199, 2.3.1.41
   CO(2) + 3-Oxostearoyl-[acp] + holo-[acyl-carrier protein] ⇌ carboxyacetyl-[acyl-carrier protein] + palmitoyl-[acyl-carrier protein]  (intracellular)
   Genes: NMBG2136_0223 or NMBG2136_1575
   KEGG R07762

6. Palmitoyl-CoA hydrolase (MNXR1988_i), EC 3.1.2.2, 3.1.2.22
   H2O + palmitoyl-CoA ⇌ H(+) + palmitate + CoA  (intracellular)
   Genes: NMBG2136_0897 or NMBG2136_1182 or NMBG2136_1426
   KEGG R01274

Genes: NMBG2136_1763, NMBG2136_0175, NMBG2136_0223, NMBG2136_1575, NMBG2136_0298, NMBG2136_0897, NMBG2136_1182, NMBG2136_1426